A KEGG organism pathway
Organism: Francisella philomiragia subsp. philomiragia ATCC 25017 (Prokaryotes > Bacteria > other Gammaproteobacteria > Francisella)
Derived from the reference map by orthology, which does not show that the pathway is active here.

## Reaction sequence 1 (genes listed for only part of it)
1) GTP => Formamidopyrimidine nucleoside triphosphate. GTP + H2O <=> Formamidopyrimidine nucleoside triphosphate (R00428, EC 3.5.4.16). Catalysed by GTP cyclohydrolase IA: Fphi_1784.
2) Formamidopyrimidine nucleoside triphosphate => 2,5-Diaminopyrimidine nucleoside triphosphate. Formamidopyrimidine nucleoside triphosphate + H2O <=> 2,5-Diaminopyrimidine nucleoside triphosphate + Formate (R05046, EC 3.5.4.16). Catalysed by GTP cyclohydrolase IA: Fphi_1784.
3) 2,5-Diaminopyrimidine nucleoside triphosphate <=> 2,5-Diamino-6-(5'-triphosphoryl-3',4'-trihydroxy-2'-oxopentyl)-amino-4-oxopyrimidine (R05048, EC 3.5.4.16). Catalysed by GTP cyclohydrolase IA: Fphi_1784.
4) 2,5-Diamino-6-(5'-triphosphoryl-3',4'-trihydroxy-2'-oxopentyl)-amino-4-oxopyrimidine => 7,8-Dihydroneopterin 3'-triphosphate. 7,8-Dihydroneopterin 3'-triphosphate + H2O <=> 2,5-Diamino-6-(5'-triphosphoryl-3',4'-trihydroxy-2'-oxopentyl)-amino-4-oxopyrimidine (R04639, EC 3.5.4.16). Catalysed by GTP cyclohydrolase IA: Fphi_1784.
5) 7,8-Dihydroneopterin 3'-triphosphate => Dihydroneopterin phosphate. Reaction R04638. No gene is listed for this step.
6) Dihydroneopterin phosphate => 7,8-Dihydroneopterin. Reaction R04621. No gene is listed for this step.
7) 7,8-Dihydroneopterin => 6-(Hydroxymethyl)-7,8-dihydropterin. 7,8-Dihydroneopterin <=> Glycolaldehyde + 6-(Hydroxymethyl)-7,8-dihydropterin (R03504, EC 4.1.2.25). Catalysed by 7,8-dihydroneopterin aldolase/epimerase/oxygenase: Fphi_1794.
8) 6-(Hydroxymethyl)-7,8-dihydropterin => 6-Hydroxymethyl-7,8-dihydropterin diphosphate. ATP + 6-(Hydroxymethyl)-7,8-dihydropterin <=> AMP + 6-Hydroxymethyl-7,8-dihydropterin diphosphate (R03503, EC 2.7.6.3). Catalysed by 2-amino-4-hydroxy-6-hydroxymethyldihydropteridine diphosphokinase / dihydropteroate synthase: Fphi_1795.
9) From the product of step 7: 6-(Hydroxymethyl)-7,8-dihydropterin => Dihydropteroate. 6-(Hydroxymethyl)-7,8-dihydropterin + 4-Aminobenzoate <=> Dihydropteroate + H2O (R03066, EC 2.5.1.15). Catalysed by 2-amino-4-hydroxy-6-hydroxymethyldihydropteridine diphosphokinase / dihydropteroate synthase: Fphi_1795.
10) From the product of step 8: 6-Hydroxymethyl-7,8-dihydropterin diphosphate => Dihydropteroate. 6-Hydroxymethyl-7,8-dihydropterin diphosphate + 4-Aminobenzoate <=> Diphosphate + Dihydropteroate (R03067, EC 2.5.1.15). Catalysed by 2-amino-4-hydroxy-6-hydroxymethyldihydropteridine diphosphokinase / dihydropteroate synthase: Fphi_1795.
11) Dihydropteroate => Dihydrofolate. ATP + Dihydropteroate + L-Glutamate <=> ADP + Orthophosphate + Dihydrofolate (R02237, EC 6.3.2.12, 6.3.2.17). Catalysed by dihydrofolate synthase / folylpolyglutamate synthase: Fphi_0547.
12) Dihydrofolate <=> Tetrahydrofolate. Tetrahydrofolate + NAD+ <=> Dihydrofolate + NADH + H+ (R00936, EC 1.5.1.3). Catalysed by dihydrofolate reductase: Fphi_0600. Alternatively: Tetrahydrofolate + NADP+ <=> Dihydrofolate + NADPH + H+ (R00939, EC 1.5.1.3). Catalysed by dihydrofolate reductase: Fphi_0600.

## Further reactions
- GTP => 2,5-Diamino-6-(5-phospho-D-ribosylamino)pyrimidin-4(3H)-one. GTP + 4 H2O <=> Formate + 2,5-Diamino-6-(5-phospho-D-ribosylamino)pyrimidin-4(3H)-one + 2 Orthophosphate (R00425, EC 3.5.4.25). Catalysed by 3,4-dihydroxy 2-butanone 4-phosphate synthase / GTP cyclohydrolase II: Fphi_0715.
- 7,8-Dihydroneopterin => 7,8-Dihydroxanthopterin. 7,8-Dihydroneopterin + Oxygen <=> 7,8-Dihydroxanthopterin + Formate + Glycolaldehyde (R11037, EC 1.13.11.81). Catalysed by 7,8-dihydroneopterin aldolase/epimerase/oxygenase: Fphi_1794.
- 7,8-Dihydroneopterin <=> 7,8-Dihydromonapterin (R11073, EC 5.1.99.8). Catalysed by 7,8-dihydroneopterin aldolase/epimerase/oxygenase: Fphi_1794.
- Dihydrofolate <=> Folate. Dihydrofolate + NAD+ <=> Folate + NADH + H+ (R02235, EC 1.5.1.3). Catalysed by dihydrofolate reductase: Fphi_0600.
- Folate => Tetrahydrofolate. Tetrahydrofolate + 2 NAD+ <=> Folate + 2 NADH + 2 H+ (R00937, EC 1.5.1.3). Catalysed by dihydrofolate reductase: Fphi_0600.
- Tetrahydrofolate <=> THF-L-glutamate. ATP + Tetrahydrofolate + L-Glutamate <=> ADP + Orthophosphate + THF-L-glutamate (R00942, EC 6.3.2.17). Catalysed by dihydrofolate synthase / folylpolyglutamate synthase: Fphi_0547.
- Folate => Tetrahydrofolate. Tetrahydrofolate + 2 NADP+ <=> Folate + 2 NADPH + 2 H+ (R00940, EC 1.5.1.3). Catalysed by dihydrofolate reductase: Fphi_0600.
- Dihydrofolate <=> Folate. Dihydrofolate + NADP+ <=> Folate + NADPH + H+ (R02236, EC 1.5.1.3). Catalysed by dihydrofolate reductase: Fphi_0600.
- 7,8-Dihydrobiopterin => Tetrahydrobiopterin. Tetrahydrobiopterin + NADP+ <=> 7,8-Dihydrobiopterin + NADPH + H+ (R11765, EC 1.5.1.3). Catalysed by dihydrofolate reductase: Fphi_0600.
- Chorismate => 4-Amino-4-deoxychorismate. Chorismate + L-Glutamine <=> 4-Amino-4-deoxychorismate + L-Glutamate (R01716, EC 2.6.1.85). Catalysed by para-aminobenzoate synthetase / 4-amino-4-deoxychorismate lyase: Fphi_1792.
- 4-Amino-4-deoxychorismate => 4-Aminobenzoate. 4-Amino-4-deoxychorismate <=> 4-Aminobenzoate + Pyruvate (R05553, EC 4.1.3.38). Catalysed by para-aminobenzoate synthetase / 4-amino-4-deoxychorismate lyase: Fphi_1792.
- THF-polyglutamate <=> THF-polyglutamate. ATP + THF-polyglutamate(n) + L-Glutamate <=> ADP + Orthophosphate + THF-polyglutamate(n+1) (R04241, EC 6.3.2.17). Catalysed by dihydrofolate synthase / folylpolyglutamate synthase: Fphi_0547.

This pathway is Folate biosynthesis - Francisella philomiragia subsp. philomiragia ATCC 25017.
KEGG pathway fph00790
Class: Metabolism > Metabolism of cofactors and vitamins
